Fructose and mannose metabolism in Adlercreutzia equolifaciens DSM 19450
Subsystem of KBase model GCF_000478885.1, a genome-scale metabolic model of Adlercreutzia equolifaciens DSM 19450. It holds 3 reactions and 3 genes.
The model file names no subsystems; reactions are grouped by the subsystem or pathway that their identifiers have in BiGG, VMH, KEGG or MetaCyc, so a group may be only a fragment of its pathway.

1. L-Rhamnose ketol-isomerase, EC 5.3.1.14
   L-Rhamnose <=> L-Rhamnulose  (cytosol)
   Genes: AEQU_RS09805
   KEGG R02437

2. ATP:L-rhamnulose 1-phosphotransferase, EC 2.7.1.5
   ATP + L-Rhamnulose <=> ADP + H+ + L-Rhamnulose 1-phosphate  (cytosol)
   Genes: AEQU_RS09810
   KEGG R03014

3. L-Rhamnulose-1-phosphate lactaldehyde-lyase, EC 4.1.2.19
   L-Rhamnulose 1-phosphate <=> Glycerone-phosphate + L-Lactaldehyde  (cytosol)
   Genes: rhaD
   KEGG R02263